# Cardiolipin Biosynthesis CL(a-13:0/a-13:0/a-25:0/i-22:0)[rac] (SMP0588868)

Organism: Rattus norvegicus
Category: Metabolite Pathway / Metabolic
Propagated by homology from SMP0356262

## Summary
Cardiolipin (CL) is an important component of the inner mitochondrial membrane where it constitutes about 20% of the total lipid composition. It is essential for the optimal function of numerous enzymes that are involved in mitochondrial energy metabolism (Wikipedia). Cardiolipin biosynthesis occurs mainly in the mitochondria, but there also exists an alternative synthesis route for CDP-diacylglycerol that takes place in the endoplasmic reticulum. This second route may supplement this pathway. All membrane-localized enzymes are coloured dark green in the image. First, dihydroxyacetone phosphate (or glycerone phosphate) from glycolysis is used by the cytosolic enzyme glycerol-3-phosphate dehydrogenase [NAD(+)] to synthesize sn-glycerol 3-phosphate. Second, the mitochondrial outer membrane enzyme glycerol-3-phosphate acyltransferase esterifies an acyl-group to the sn-1 position of sn-glycerol 3-phosphate to form 1-acyl-sn-glycerol 3-phosphate (lysophosphatidic acid or LPA). Third, the enzyme 1-acyl-sn-glycerol-3-phosphate acyltransferase converts LPA into phosphatidic acid (PA or 1,2-diacyl-sn-glycerol 3-phosphate) by esterifying an acyl-group to the sn-2 position of the glycerol backbone. PA is then transferred to the inner mitochondrial membrane to continue cardiolipin synthesis. Fourth, magnesium-dependent phosphatidate cytidylyltransferase catalyzes the conversion of PA into CDP-diacylglycerol. Fifth, CDP-diacylglycerol--glycerol-3-phosphate 3-phosphatidyltransferase synthesizes phosphatidylglycerophosphate (PGP). Sixth, phosphatidylglycerophosphatase and protein-tyrosine phosphatase dephosphorylates PGP to form phosphatidylglycerol (PG). Last, cardiolipin synthase catalyzes the synthesis of cardiolipin by transferring a phosphatidyl group from a second CDP-diacylglycerol to PG. It requires a divalent metal cation cofactor.

## References
PMID 15057822, PMID 22673903, PMID 15489334, PMID 15632090